Salvage Pathways of Pyrimidine Deoxyribonucleotides (SMP0474706)

Organism: Escherichia coli (strain ATCC 8739 / DSM 1576 / Crooks)
Category: Metabolite Pathway / Metabolic
Propagated by homology from SMP0002073

Description
The pathway begins with the introduction of deoxycytidine into the cytosol, either through a nupG symporter or a nupC symporter. Once inside it is deaminated when reacting with a water molecule, a hydrogen ion and a deoxycytidine deaminase resulting in the release of an ammonium and a deoxyuridine. Deoxyuridine can also be imported through a nupG symporter or a nupC symporter. Deoxyuridine can react with an ATP through a deoxyuridine kinase resulting in the release of a ADP , a hydrogen ion and a dUMP. Deoxyuridine can also react with a phosphate through a uracil phosphorylase resulting in the release of a uracil and a deoxy-alpha-D-ribose 1-phosphate. This compound in turn reacts with a thymine through a thymidine phosphorylase resulting in the release of a phosphate and a thymidine. Thymidine in turn reacts with an ATP through a thymidine kinase resulting in a release of an ADP, a hydrogen ion and a dTMP